glycerol degradation to butanol in an organism or community that the file does not name
Subsystem of output_orthofinder_from_IAI1 (PaulineGHG/aucomana), a genome-scale metabolic model of an organism or community that the file does not name. It holds 6 reactions and 11 genes.

1. enolase
   2-phospho-D-glycerate <-> H2O + phosphoenolpyruvate  (cytosol)
   Genes: (LF82_2028) or (LF82_0562) or (LF82_2027)

2. pyruvate kinase I
   H+ + phosphoenolpyruvate + ADP -> pyruvate + ATP  (cytosol)
   Genes: (LF82_1790) or (LF82_1789)

3. phosphoglycero mutase III, cofactor-independent
   2-phospho-D-glycerate <-> 3-phospho-D-glycerate  (cytosol)
   Genes: (LF82_0917) or (LF82_0916)

4. phosphoglycerate kinase
   3-phospho-D-glycerate + ATP <-> 3-phospho-D-glyceroyl phosphate + ADP  (cytosol)
   Genes: LF82_1630

5. glyceraldehyde-3-phosphate dehydrogenase C
   D-glyceraldehyde 3-phosphate + phosphate + NAD+ <-> H+ + 3-phospho-D-glyceroyl phosphate + NADH  (cytosol)
   Genes: (LF82_0801) or (LF82_0802)

6. triosephosphate isomerase
   D-glyceraldehyde 3-phosphate <-> glycerone phosphate  (cytosol)
   Genes: LF82_2292

Genes: LF82_2028, LF82_0562, LF82_2027, LF82_0917, LF82_0916, LF82_0801, LF82_0802, LF82_1790, LF82_1789, LF82_1630, LF82_2292